Cardiolipin Biosynthesis CL(15:0/a-17:0/i-22:0/23:0) (SMP0222800)

Organism: Homo sapiens
Category: Metabolite Pathway / Metabolic

Description:
Cardiolipin (CL) is an important component of the inner mitochondrial membrane where it constitutes about 20% of the total lipid composition. It is essential for the optimal function of numerous enzymes that are involved in mitochondrial energy metabolism (Wikipedia). Cardiolipin biosynthesis occurs mainly in the mitochondria, but there also exists an alternative synthesis route for CDP-diacylglycerol that takes place in the endoplasmic reticulum. This second route may supplement this pathway. All membrane-localized enzymes are coloured dark green in the image. First, dihydroxyacetone phosphate (or glycerone phosphate) from glycolysis is used by the cytosolic enzyme glycerol-3-phosphate dehydrogenase [NAD(+)] to synthesize sn-glycerol 3-phosphate. Second, the mitochondrial outer membrane enzyme glycerol-3-phosphate acyltransferase esterifies an acyl-group to the sn-1 position of sn-glycerol 3-phosphate to form 1-acyl-sn-glycerol 3-phosphate (lysophosphatidic acid or LPA). Third, the enzyme 1-acyl-sn-glycerol-3-phosphate acyltransferase converts LPA into phosphatidic acid (PA or 1,2-diacyl-sn-glycerol 3-phosphate) by esterifying an acyl-group to the sn-2 position of the glycerol backbone. PA is then transferred to the inner mitochondrial membrane to continue cardiolipin synthesis. Fourth, magnesium-dependent phosphatidate cytidylyltransferase catalyzes the conversion of PA into CDP-diacylglycerol. Fifth, CDP-diacylglycerol--glycerol-3-phosphate 3-phosphatidyltransferase synthesizes phosphatidylglycerophosphate (PGP). Sixth, phosphatidylglycerophosphatase and protein-tyrosine phosphatase dephosphorylates PGP to form phosphatidylglycerol (PG). Last, cardiolipin synthase catalyzes the synthesis of cardiolipin by transferring a phosphatidyl group from a second CDP-diacylglycerol to PG. It requires a divalent metal cation cofactor.

Proteins:
Glycerol-3-phosphate dehydrogenase [NAD(+)], cytoplasmic (GPD1, P21695); 1-Acyl-sn-glycerol-3-phosphate acyltransferase epsilon (AGPAT5, Q9NUQ2); Phosphatidate cytidylyltransferase 2 (CDS2, O95674); CDP-diacylglycerol--glycerol-3-phosphate 3-phosphatidyltransferase, mitochondrial (PGS1, Q32NB8); Phosphatidylglycerophosphatase and protein-tyrosine phosphatase 1 (PTPMT1, Q8WUK0); Cardiolipin synthase (CRLS1, Q9UJA2); Glycerol-3-phosphate acyltransferase

Genes in the diagram:
GPAM

Metabolites:
CDP-DG(15:0/15:0); Coenzyme A; Cytidine monophosphate; Cytidine triphosphate; Dihydroxyacetone phosphate; Glycerol 3-phosphate; Hydrogen Ion; LysoPA(15:0/0:0); NAD; NADH; Oleoyl-CoA; PA(15:0/15:0); PG(16:0/16:0); PGP(15:0/15:0); Phosphate; Pyrophosphate; Tetradecanoyl-CoA ; Water

Reactions among these elements:
1. Dihydroxyacetone phosphate + NADH => Glycerol 3-phosphate + NAD; enzyme: Glycerol-3-phosphate dehydrogenase [NAD(+)], cytoplasmic (GPD1)
2. CDP-DG(15:0/15:0) + Glycerol 3-phosphate => PGP(15:0/15:0) + Cytidine monophosphate; enzyme: CDP-diacylglycerol--glycerol-3-phosphate 3-phosphatidyltransferase, mitochondrial

References:
PMID 16678169, PMID 21173190, PMID 22409430, PMID 18238778, PMID 16460752, PMID 24549054, PMID 7772607, PMID 14702039, PMID 17974005